One subsystem of Path2Models BMID000000141126, a genome-scale metabolic model of Propionibacterium freudenreichii subsp. shermanii (strain ATCC 9614 / CIP 103027 / CIRM-BIA1): 10 reactions and 14 genes.
The model assigns no subsystems; reactions are grouped by the KEGG pathway of their KEGG reaction, so a group may be only a fragment of its pathway. Arrows are two-way because the pipeline did not curate directions.

1. sn-Glycero-3-phosphoethanolamine glycerophosphohydrolase, EC 3.1.4.2, 3.1.4.46
   H2O + sn-glycero-3-phosphoethanolamine zwitterion ⇌ H(+) + ethanolamine + sn-glycerol 3-phosphate(2-)  (intracellular)
   Genes: PFREUD_01570 or PFREUD_10930 or PFREUD_23160

2. sn-Glycerol-3-phosphate:NAD+ 2-oxidoreductase, EC 1.1.1.261, 1.1.1.8, 1.1.1.94
   H(+) + NADH(2-) + glycerone phosphate ⇌ sn-glycerol 3-phosphate(2-) + NAD(+)  (intracellular)
   Genes: PFREUD_00770

3. sn-Glycerol-3-phosphate:NADP+ 2-oxidoreductase, EC 1.1.1.261, 1.1.1.94
   H(+) + NADPH + glycerone phosphate ⇌ NADP(+) + sn-glycerol 3-phosphate(2-)  (intracellular)
   Genes: PFREUD_00770

4. sn-Glycerol-3-phosphate:(acceptor) 2-oxidoreductase, EC 1.1.5.3, 1.1.99.5
   H(+) + sn-glycerol 3-phosphate(2-) + FAD ⇌ H(+) + FADH2 + glycerone phosphate  (intracellular)
   Genes: PFREUD_12970 or PFREUD_12980 or PFREUD_12990

5. sn-Glycero-3-phosphocholine glycerophosphohydrolase, EC 3.1.4.2, 3.1.4.46
   H2O + L-alpha-glycerophosphocholine ⇌ H(+) + sn-glycerol 3-phosphate(2-) + choline  (intracellular)
   Genes: PFREUD_01570 or PFREUD_10930 or PFREUD_23160

6. CDP-diacylglycerol:sn-glycerol-3-phosphate 3-phosphatidyltransferase, EC 2.7.8.5
   H(+) + CMP + 3-(3-sn-phosphatidyl)-sn-glycerol 1-phosphate ⇌ a CDP-diacylglycerol + sn-glycerol 3-phosphate(2-)  (intracellular)
   Genes: PFREUD_12390 or PFREUD_12420 or PFREUD_13190

7. CTP:phosphatidate cytidyltransferase, EC 2.7.7.41
   H(+) + diphosphate(3-) + a CDP-diacylglycerol ⇌ H(+) + a 1,2-diacylglycerol-3-phosphate + CTP(3-)  (intracellular)
   Genes: PFREUD_14740

8. acyl-CoA:1-acyl-sn-glycerol-3-phosphate 2-O-acyltransferase, EC 2.3.1.51
   a 1,2-diacylglycerol-3-phosphate + CoA ⇌ 1-acyl-sn-glycerol 3-phosphate + acyl-CoA  (intracellular)
   Genes: PFREUD_00670 or PFREUD_15740

9. CDP-diacylglycerol:phosphatidylglycerol 3-phosphatidyltransferase, EC 2.7.8.-, 2.7.8.5
   H(+) + CMP + a cardiolipin ⇌ a CDP-diacylglycerol + sn-glycerol 3-phosphate(2-)  (intracellular)
   Genes: PFREUD_06790

10. R07390, EC 2.7.8.-
   alditol + a cardiolipin ⇌ 2 sn-glycerol 3-phosphate(2-)  (intracellular)
   Genes: PFREUD_06790

Genes: PFREUD_00670, PFREUD_15740, PFREUD_01570, PFREUD_10930, PFREUD_23160, PFREUD_00770, PFREUD_12970, PFREUD_12980, PFREUD_12990, PFREUD_14740, PFREUD_12390, PFREUD_12420, PFREUD_13190, PFREUD_06790

Subsystem: Glycerophospholipid metabolism